Acarbose and validamycin biosynthesis - Rhizobium sp. AB2/73
KEGG pathway rhib00525
Organism: Rhizobium sp. AB2/73 (Prokaryotes > Bacteria > Alphaproteobacteria > Rhizobium)
Derived from the reference map by orthology, which does not show that the pathway is active here.
Class: Metabolism > Biosynthesis of other secondary metabolites

## Reactions
- D-Glucose 1-phosphate => dTDP-glucose. dTTP + D-Glucose 1-phosphate <=> Diphosphate + dTDP-glucose (R02328, EC 2.7.7.24). Catalysed by glucose-1-phosphate thymidylyltransferase: rfbA (I8E17_16460).
- dTDP-glucose => dTDP-4-oxo-6-deoxy-D-glucose. dTDP-glucose <=> dTDP-4-oxo-6-deoxy-D-glucose + H2O (R06513, EC 4.2.1.46). Catalysed by dTDP-glucose 4,6-dehydratase: rfbB (I8E17_16470).
